# Cardiolipin Biosynthesis CL(14:0/22:6(4Z,7Z,10Z,13Z,16Z,19Z)/22:5(4Z,7Z,10Z,13Z,16Z)/22:5(7Z,10Z,13Z,16Z,19Z)) (SMP0662016)

Organism: Rattus norvegicus
Category: Metabolite Pathway / Metabolic

## Description
Cardiolipin (CL) is an important component of the inner mitochondrial membrane where it constitutes about 20% of the total lipid composition. It is essential for the optimal function of numerous enzymes that are involved in mitochondrial energy metabolism (Wikipedia). Cardiolipin biosynthesis occurs mainly in the mitochondria, but there also exists an alternative synthesis route for CDP-diacylglycerol that takes place in the endoplasmic reticulum. This second route may supplement this pathway. All membrane-localized enzymes are coloured dark green in the image. First, dihydroxyacetone phosphate (or glycerone phosphate) from glycolysis is used by the cytosolic enzyme glycerol-3-phosphate dehydrogenase [NAD(+)] to synthesize sn-glycerol 3-phosphate. Second, the mitochondrial outer membrane enzyme glycerol-3-phosphate acyltransferase esterifies an acyl-group to the sn-1 position of sn-glycerol 3-phosphate to form 1-acyl-sn-glycerol 3-phosphate (lysophosphatidic acid or LPA). Third, the enzyme 1-acyl-sn-glycerol-3-phosphate acyltransferase converts LPA into phosphatidic acid (PA or 1,2-diacyl-sn-glycerol 3-phosphate) by esterifying an acyl-group to the sn-2 position of the glycerol backbone. PA is then transferred to the inner mitochondrial membrane to continue cardiolipin synthesis. Fourth, magnesium-dependent phosphatidate cytidylyltransferase catalyzes the conversion of PA into CDP-diacylglycerol. Fifth, CDP-diacylglycerol--glycerol-3-phosphate 3-phosphatidyltransferase synthesizes phosphatidylglycerophosphate (PGP). Sixth, phosphatidylglycerophosphatase and protein-tyrosine phosphatase dephosphorylates PGP to form phosphatidylglycerol (PG). Last, cardiolipin synthase catalyzes the synthesis of cardiolipin by transferring a phosphatidyl group from a second CDP-diacylglycerol to PG. It requires a divalent metal cation cofactor.

## References
PMID 15057822, PMID 22673903, PMID 15489334, PMID 15632090